Lactobacillus acidophilus CIRM-BIA 445 (Tjmoutinho/Lactobacillus): Fructose and mannose metabolism
Organism: Lactobacillus acidophilus
6 reactions and 6 genes.
The model file names no subsystems; reactions are grouped by the subsystem or pathway that their identifiers have in BiGG, VMH, KEGG or MetaCyc, so a group may be only a fragment of its pathway.

1. ATP:6-deoxy-L-galactose 1-phosphotransferase, EC 2.7.1.52
   ATP + L-Fucose <-> ADP + H+ + L-Fucose 1-phosphate  (cytosol)
   Genes: 1226678_._3_._peg_._1553

2. ATP:D-fructose 1-phosphotransferase, EC 2.7.1.3
   ATP + D-Fructose <-> ADP + H+ + D-fructose-1-phosphate  (cytosol)
   Genes: 1226678_._3_._peg_._1449

3. ATP:D-fructose-1-phosphate 6-phosphotransferase, EC 2.7.1.56
   ATP + D-fructose-1-phosphate <-> ADP + H+ + D-fructose-1,6-bisphosphate  (cytosol)
   Genes: 1226678_._3_._peg_._1553 or 1226678_._3_._peg_._1250

4. D-Fructose 1-phosphate D-glyceraldehyde-3-phosphate-lyase, EC 4.1.2.13
   D-fructose-1-phosphate <-> Glycerone-phosphate + D-Glyceraldehyde  (cytosol)
   Genes: 1226678_._3_._peg_._1380

5. L-Rhamnulose-1-phosphate lactaldehyde-lyase, EC 4.1.2.19
   L-Rhamnulose 1-phosphate <-> Glycerone-phosphate + L-Lactaldehyde  (cytosol)
   Genes: 1226678_._3_._peg_._408

6. ATP:D-glyceraldehyde 3-phosphotransferase, EC 2.7.1.28
   ATP + D-Glyceraldehyde <-> ADP + H+ + Glyceraldehyde3-phosphate  (cytosol)
   Genes: 1226678_._3_._peg_._524